SRR9275277.asm1 (Gibbons-Lab/2021_microbiome_course_data): Folate biosynthesis
Organism: an organism or community that the file does not name
6 reactions and 5 genes.
The model file names no subsystems; reactions are grouped by the subsystem or pathway that their identifiers have in BiGG, VMH, KEGG or MetaCyc, so a group may be only a fragment of its pathway.

- 4-aminobenzoate-glutamate + H2O + H+ ⇌ 4-Aminobenzoate + D-Glutamate in the cytosol. DACL, encoded by k141_16_224.
- 2 Amino 4 hydroxy 6 hydroxymethyl 7 8 dihydropteridine + 4-Aminobenzoate → Dihydropteroate + H2O in the cytosol. Dihydropteroate synthase, encoded by k141_52_100.
- Folate + H+ + Nicotinamide adenine dinucleotide - reduced → 7,8-Dihydrofolate + Nicotinamide adenine dinucleotide in the cytosol. Dihydrofolate:NAD+ oxidoreductase (EC 1.5.1.3), encoded by k141_10_62.
- Dihydroneopterin → 2 Amino 4 hydroxy 6 hydroxymethyl 7 8 dihydropteridine + Glycolaldehyde in the cytosol. Dihydroneopterin aldolase, encoded by k141_15_94 or k141_70_13.
- Folate + 2 H+ + 2 Nicotinamide adenine dinucleotide - reduced → 2 Nicotinamide adenine dinucleotide + 5,6,7,8-Tetrahydrofolate in the cytosol. 5,6,7,8-Tetrahydrofolate:NAD+ oxidoreductase (EC 1.5.1.3), encoded by k141_10_62.
- Folate + 2 H+ + 2 Nicotinamide adenine dinucleotide phosphate - reduced → 2 Nicotinamide adenine dinucleotide phosphate + 5,6,7,8-Tetrahydrofolate in the cytosol. 5,6,7,8-Tetrahydrofolate:NADP+ oxidoreductase (EC 1.5.1.3), encoded by k141_10_62.

Genes: k141_16_224, k141_10_62, k141_15_94, k141_70_13, k141_52_100